One subsystem of iNcer (maureencarey/paradigm), a genome-scale metabolic model of an organism or community that the file does not name: 17 reactions.
The model file names no subsystems; reactions are grouped by the subsystem or pathway that their identifiers have in BiGG, VMH, KEGG or MetaCyc, so a group may be only a fragment of its pathway.

1. Acetyl-CoA acyltransferase (hexadecanoyl-CoA), (r)
   3-Oxooctadecanoyl-CoA + CoA → Acetyl-CoA + Palmitoyl-CoA (n-C16:0CoA)  (cytoplasm)

2. Acetyl-CoA C-acyltransferase (butanoyl-CoA) (r), EC 2.3.1.16, 2.3.1.9
   Acetyl-CoA + Butanoyl-CoA → 3-Oxohexanoyl-CoA + CoA  (cytoplasm)

3. 3-hydroxyacyl-CoA dehydrogenase (3-oxohexanoyl-CoA), EC 1.1.1.211, 1.1.1.35
   3-Oxohexanoyl-CoA + H+ + NADH → (S)-3-Hydroxyhexanoyl-CoA + NAD+  (cytoplasm)

4. 3-hydroxyacyl-CoA dehydrogenase (3-oxohexanoyl-CoA), EC 1.1.1.211, 1.1.1.35
   (S)-3-Hydroxyhexanoyl-CoA + NAD+ → 3-Oxohexanoyl-CoA + H+ + NADH  (cytoplasm)

5. Acetyl-CoA C-acyltransferase (hexanoyl-CoA) (r), EC 2.3.1.9
   Acetyl-CoA + Hexanoyl-CoA (n-C6:0CoA) → 3-Oxooctanoyl-CoA + CoA  (cytoplasm)

6. 3-hydroxyacyl-CoA dehydrogenase (3-oxooctanoyl-CoA), EC 1.1.1.211, 1.1.1.35
   3-Oxooctanoyl-CoA + H+ + NADH → (S)-3-Hydroxyoctanoyl-CoA + NAD+  (cytoplasm)

7. 3-hydroxyacyl-CoA dehydrogenase (3-oxooctanoyl-CoA), EC 1.1.1.211, 1.1.1.35
   (S)-3-Hydroxyoctanoyl-CoA + NAD+ → 3-Oxooctanoyl-CoA + H+ + NADH  (cytoplasm)

8. Acetyl-CoA C-acetyltransferase, EC 2.3.1.9
   2 Acetyl-CoA → Acetoacetyl-CoA + CoA  (cytoplasm)

9. 3-ketoacyl-CoA thiolase, EC 2.3.1.9
   Acetoacetyl-CoA + CoA → 2 Acetyl-CoA  (cytoplasm)

10. Acetyl-CoA C-acyltransferase (octanoyl-CoA) (r), EC 2.3.1.16, 2.3.1.9
   Acetyl-CoA + Octanoyl-CoA (n-C8:0CoA) → 3-Oxodecanoyl-CoA + CoA  (cytoplasm)

11. 3-hydroxyacyl-CoA dehydrogenase (3-oxodecanoyl-CoA), EC 1.1.1.211, 1.1.1.35
   3-Oxodecanoyl-CoA + H+ + NADH → (S)-3-Hydroxydecanoyl-CoA + NAD+  (cytoplasm)

12. Acetyl-CoA C-acyltransferase (decanoyl-CoA) (r), EC 2.3.1.9
   Acetyl-CoA + Decanoyl-CoA (n-C10:0CoA) → 3-Oxododecanoyl-CoA + CoA  (cytoplasm)

13. 3-hydroxyacyl-CoA dehydrogenase (3-oxododecanoyl-CoA), EC 1.1.1.211, 1.1.1.35
   3-Oxododecanoyl-CoA + H+ + NADH → (S)-3-Hydroxydodecanoyl-CoA + NAD+  (cytoplasm)

14. Acetyl-CoA C-acyltransferase (dodecanoyl-CoA) (r), EC 2.3.1.16, 2.3.1.9
   Acetyl-CoA + Dodecanoyl-CoA (n-C12:0CoA) → 3-Oxotetradecanoyl-CoA + CoA  (cytoplasm)

15. 3-hydroxyacyl-CoA dehydrogenase (3-oxotetradecanoyl-CoA), EC 1.1.1.211, 1.1.1.35
   3-Oxotetradecanoyl-CoA + H+ + NADH → (S)-3-Hydroxytetradecanoyl-CoA + NAD+  (cytoplasm)

16. Acetyl-CoA C-acyltransferase (tetradecanoyl-CoA) (r), EC 2.3.1.16, 2.3.1.155, 2.3.1.9
   Acetyl-CoA + Tetradecanoyl-CoA (n-C14:0CoA) → 3-Oxohexadecanoyl-CoA + CoA  (cytoplasm)

17. 3-hydroxyacyl-CoA dehydrogenase (3-oxohexadecanoyl-CoA), EC 1.1.1.211, 1.1.1.35
   3-Oxohexadecanoyl-CoA + H+ + NADH → (S)-3-Hydroxyhexadecanoyl-CoA + NAD+  (cytoplasm)

Subsystem: Membrane Lipid Metabolism